16bestgem Ectocarpus sp7: Entner-Doudoroff pathway II (non-phosphorylative)
Organism: Ectocarpus
3 reactions and 14 genes.

1. 2-Phospho-D-glycerate hydro-lyase (2PGADEHYDRAT-RXN)
   2-phospho-D-glycerate <-> phosphoenolpyruvate + H2O  (cytosol)
   Genes: (Ec_14_005400_1) or (Ec_26_004120_1) or (Ec_27_004000_1) or (Ec_18_002130_1)

2. ATP:pyruvate O2-phosphotransferase (PEPDEPHOS-RXN)
   H+ + phosphoenolpyruvate + ADP -> pyruvate + ATP  (cytosol)
   Genes: (Ec_26_004170_1) or (Ec_12_007300_1) or (Ec_06_006860_1) or (Ec_12_000950_1) or (Ec_27_000840_1)

3. D-Glucono-1,5-lactone lactonohydrolase (GLUCONOLACT-RXN)
   D-glucono-1,5-lactone + H2O -> H+ + D-gluconate  (cytosol)
   Genes: (Ec_18_002560_1) or (Ec_27_002390_1) or (Ec_20_003550_1) or (Ec_07_001030_1) or (Ec_07_007620_1)

Genes: Ec_14_005400_1, Ec_26_004120_1, Ec_27_004000_1, Ec_18_002130_1, Ec_18_002560_1, Ec_27_002390_1, Ec_20_003550_1, Ec_07_001030_1, Ec_07_007620_1, Ec_26_004170_1, Ec_12_007300_1, Ec_06_006860_1, Ec_12_000950_1, Ec_27_000840_1